One subsystem of blankName (saracardoso/Metabolic_Models), a genome-scale metabolic model of Homo sapiens: 112 reactions and 8 genes.

reaction | equation | compartment | EC | gene rule | PMID
MAR00161 | CoA + O-butanoylcarnitine → butyryl-CoA + L-carnitine | mitochondria | 2.3.1.7 | CRAT or CPT2 | 12133002, 4475632, 5810070 Closed in the default model.
MAR00162 | L-carnitine [mitochondria] + L-octanoylcarnitine [cytosol] ⇌ L-carnitine [cytosol] + L-octanoylcarnitine [mitochondria] | several | - | SLC25A20 | 14598172, 18406340, 6361812, 8132483, 1735445, 1988962, 2351134, 2355017, 7892212
MAR00160 | L-carnitine [cytosol] + O-butanoylcarnitine [mitochondria] → L-carnitine [mitochondria] + O-butanoylcarnitine [cytosol] | several | - | SLC25A20 | 14598172, 18406340, 6361812, 8132483, 1735445, 1988962, 2351134, 2355017, 7892212 Closed in the default model.
MAR00163 | CoA + L-octanoylcarnitine ⇌ L-carnitine + octanoyl-CoA | mitochondria | 2.3.1.137 | CROT | 1735445, 1988962, 2355017, 6361812, 7892212
MAR02592 | L-carnitine [mitochondria] + O-acetylcarnitine [cytosol] → L-carnitine [cytosol] + O-acetylcarnitine [mitochondria] | several | - | SLC25A20 or SLC25A29 | 14598172, 18406340, 6361812, 8132483, 1735445, 1988962, 2351134, 2355017, 7892212 Closed in the default model.
MAR02596 | L-carnitine [cytosol] + O-propanoylcarnitine [mitochondria] → L-carnitine [mitochondria] + O-propanoylcarnitine [cytosol] | several | - | SLC25A20 or SLC25A29 | 14598172, 18406340, 6361812, 8132483, 1735445, 1988962, 2351134, 2355017, 7892212 Closed in the default model.
MAR02600 | L-carnitine [mitochondria] + malonyl-carnitin [cytosol] → L-carnitine [cytosol] + malonyl-carnitin [mitochondria] | several | - | SLC22A9 or SLC22A1 or SLC25A20 or SLC25A29 or SLC22A4 | 14598172, 18406340, 6361812, 8132483, 1735445, 1988962, 2351134, 2355017, 7892212 Closed in the default model.
MAR02603 | dodecanoylcarnitine [mitochondria] + L-carnitine [cytosol] → dodecanoylcarnitine [cytosol] + L-carnitine [mitochondria] | several | - | SLC22A9 or SLC22A1 or SLC25A20 or SLC25A29 or SLC22A4 | - Closed in the default model.
MAR02613 | (9E)-tetradecenoyl-CoA + L-carnitine → CoA + tetradecenoylcarnitine(5) | mitochondria | 2.3.1.7 | CRAT or CPT2 | - Closed in the default model.
MAR02612 | L-carnitine [cytosol] + tetradecenoylcarnitine(5) [mitochondria] → L-carnitine [mitochondria] + tetradecenoylcarnitine(5) [cytosol] | several | - | SLC22A9 or SLC22A1 or SLC25A20 or SLC25A29 or SLC22A4 | - Closed in the default model.
MAR02618 | (7Z)-tetradecenoyl-CoA + L-carnitine → CoA + tetradecenoylcarnitine(7) | mitochondria | 2.3.1.7 | CRAT or CPT2 | - Closed in the default model.
MAR02616 | L-carnitine [cytosol] + tetradecenoylcarnitine(7) [mitochondria] → L-carnitine [mitochondria] + tetradecenoylcarnitine(7) [cytosol] | several | - | SLC22A9 or SLC22A1 or SLC25A20 or SLC25A29 or SLC22A4 | - Closed in the default model.
MAR02622 | 5-tetradecenoyl-CoA + L-carnitine → CoA + tetradecenoylcarnitine(9) | mitochondria | 2.3.1.7 | CRAT or CPT2 | - Closed in the default model.
MAR02621 | L-carnitine [cytosol] + tetradecenoylcarnitine(9) [mitochondria] → L-carnitine [mitochondria] + tetradecenoylcarnitine(9) [cytosol] | several | - | SLC22A9 or SLC22A1 or SLC25A20 or SLC25A29 or SLC22A4 | - Closed in the default model.
MAR02624 | L-carnitine [cytosol] + pentadecanoylcarnitine [mitochondria] ⇌ L-carnitine [mitochondria] + pentadecanoylcarnitine [cytosol] | several | - | SLC22A9 or SLC22A1 or SLC25A20 or SLC25A29 or SLC22A4 | -
MAR02625 | CoA + pentadecanoylcarnitine ⇌ L-carnitine + pentadecanoyl-CoA | mitochondria | 2.3.1.7 | CRAT or CPT2 | -
MAR02634 | hexadecenoylcarnitine(9) [mitochondria] + L-carnitine [cytosol] ⇌ hexadecenoylcarnitine(9) [cytosol] + L-carnitine [mitochondria] | several | - | SLC22A9 or SLC22A1 or SLC25A20 or SLC25A29 or SLC22A4 | -
MAR02635 | 7-hexadecenoyl-CoA + L-carnitine ⇌ CoA + hexadecenoylcarnitine(9) | mitochondria | 2.3.1.7 | CRAT or CPT2 | -
MAR02644 | heptadecanoylcarnitine [mitochondria] + L-carnitine [cytosol] ⇌ heptadecanoylcarnitine [cytosol] + L-carnitine [mitochondria] | several | - | SLC22A9 or SLC22A1 or SLC25A20 or SLC25A29 or SLC22A4 | -
MAR02646 | CoA + heptadecanoylcarnitine ⇌ heptadecanoyl-CoA + L-carnitine | mitochondria | 2.3.1.7 | CRAT or CPT2 | -
MAR02650 | (10Z)-heptadecenoyl-CoA + L-carnitine → CoA + heptadecenoylcarnitine(7) | mitochondria | 2.3.1.7 | CRAT or CPT2 | - Closed in the default model.
MAR02649 | heptadecenoylcarnitine(7) [mitochondria] + L-carnitine [cytosol] → heptadecenoylcarnitine(7) [cytosol] + L-carnitine [mitochondria] | several | - | SLC22A9 or SLC22A1 or SLC25A20 or SLC25A29 or SLC22A4 | - Closed in the default model.
MAR02653 | 9-heptadecenoyl-CoA + L-carnitine → CoA + heptadecenoylcarnitine(8) | mitochondria | 2.3.1.7 | CRAT or CPT2 | - Closed in the default model.
MAR02652 | heptadecenoylcarnitine(8) [mitochondria] + L-carnitine [cytosol] → heptadecenoylcarnitine(8) [cytosol] + L-carnitine [mitochondria] | several | - | SLC22A9 or SLC22A1 or SLC25A20 or SLC25A29 or SLC22A4 | - Closed in the default model.
MAR02655 | L-carnitine [cytosol] + stearoylcarnitine [mitochondria] ⇌ L-carnitine [mitochondria] + stearoylcarnitine [cytosol] | several | - | SLC22A9 or SLC22A1 or SLC25A20 or SLC25A29 or SLC22A4 | -
MAR02656 | CoA + stearoylcarnitine ⇌ L-carnitine + stearoyl-CoA | mitochondria | 2.3.1.7 | CRAT or CPT2 | -
MAR02658 | L-carnitine [cytosol] + octadecenoylcarnitine(5) [mitochondria] ⇌ L-carnitine [mitochondria] + octadecenoylcarnitine(5) [cytosol] | several | - | SLC22A9 or SLC22A1 or SLC25A20 or SLC25A29 or SLC22A4 | -
MAR02659 | (13Z)-octadecenoyl-CoA + L-carnitine → CoA + octadecenoylcarnitine(5) | mitochondria | 2.3.1.7 | CRAT or CPT2 | - Closed in the default model.
MAR02667 | (9E)-octadecenoylcarnitine [cytosol] + L-carnitine [mitochondria] ⇌ (9E)-octadecenoylcarnitine [mitochondria] + L-carnitine [cytosol] | several | - | SLC22A9 or SLC22A1 or SLC25A20 or SLC25A29 or SLC22A4 | -
MAR02606 | L-carnitine [cytosol] + tridecanoylcarnitine [mitochondria] → L-carnitine [mitochondria] + tridecanoylcarnitine [cytosol] | several | - | SLC22A9 or SLC22A1 or SLC25A20 or SLC25A29 or SLC22A4 | - Closed in the default model.
MAR02668 | (9E)-octadecenoyl-CoA + L-carnitine → (9E)-octadecenoylcarnitine + CoA | mitochondria | 2.3.1.7 | CRAT or CPT2 | - Closed in the default model.
MAR02671 | (7Z)-octadecenoyl-CoA + L-carnitine → CoA + octadecenoylcarnitine(11) | mitochondria | 2.3.1.7 | CRAT or CPT2 | - Closed in the default model.
MAR02670 | L-carnitine [cytosol] + octadecenoylcarnitine(11) [mitochondria] → L-carnitine [mitochondria] + octadecenoylcarnitine(11) [cytosol] | several | - | SLC22A9 or SLC22A1 or SLC25A20 or SLC25A29 or SLC22A4 | - Closed in the default model.
MAR02673 | (6Z,9Z)-octadecadienoylcarnitine [cytosol] + L-carnitine [mitochondria] ⇌ (6Z,9Z)-octadecadienoylcarnitine [mitochondria] + L-carnitine [cytosol] | several | - | SLC22A9 or SLC22A1 or SLC25A20 or SLC25A29 or SLC22A4 | -
MAR02674 | (6Z,9Z)-octadecadienoyl-CoA + L-carnitine ⇌ (6Z,9Z)-octadecadienoylcarnitine + CoA | mitochondria | 2.3.1.7 | CRAT or CPT2 | -
MAR02609 | L-carnitine [cytosol] + tetradecanoylcarnitine [mitochondria] → L-carnitine [mitochondria] + tetradecanoylcarnitine [cytosol] | several | - | SLC22A9 or SLC22A1 or SLC25A20 or SLC25A29 or SLC22A4 | - Closed in the default model.
MAR02676 | L-carnitine [cytosol] + nonadecanoylcarnitine [mitochondria] ⇌ L-carnitine [mitochondria] + nonadecanoylcarnitine [cytosol] | several | - | SLC22A9 or SLC22A1 or SLC25A20 or SLC25A29 or SLC22A4 | -
MAR02677 | CoA + nonadecanoylcarnitine ⇌ L-carnitine + nonadecanoyl-CoA | mitochondria | 2.3.1.7 | CRAT or CPT2 | -
MAR02679 | eicosanoylcarnitine [mitochondria] + L-carnitine [cytosol] ⇌ eicosanoylcarnitine [cytosol] + L-carnitine [mitochondria] | several | - | SLC22A9 or SLC22A1 or SLC25A20 or SLC25A29 or SLC22A4 | -
MAR02680 | CoA + eicosanoylcarnitine ⇌ eicosanoyl-CoA + L-carnitine | mitochondria | 2.3.1.7 | CRAT or CPT2 | -
MAR02682 | eicosenoylcarnitine(7) [mitochondria] + L-carnitine [cytosol] ⇌ eicosenoylcarnitine(7) [cytosol] + L-carnitine [mitochondria] | several | - | SLC22A9 or SLC22A1 or SLC25A20 or SLC25A29 or SLC22A4 | -
MAR02683 | (13Z)-eicosenoyl-CoA + L-carnitine ⇌ CoA + eicosenoylcarnitine(7) | mitochondria | 2.3.1.7 | CRAT or CPT2 | -
MAR02686 | (11Z)-eicosenoyl-CoA + L-carnitine → CoA + eicosenoylcarnitine(9) | mitochondria | 2.3.1.7 | CRAT or CPT2 | - Closed in the default model.
MAR02685 | eicosenoylcarnitine(9) [mitochondria] + L-carnitine [cytosol] → eicosenoylcarnitine(9) [cytosol] + L-carnitine [mitochondria] | several | - | SLC22A9 or SLC22A1 or SLC25A20 or SLC25A29 or SLC22A4 | - Closed in the default model.
MAR02689 | 9-eicosenoyl-CoA + L-carnitine → CoA + eicosenoylcarnitine(11) | mitochondria | 2.3.1.7 | CRAT or CPT2 | - Closed in the default model.
MAR02688 | eicosenoylcarnitine(11) [mitochondria] + L-carnitine [cytosol] → eicosenoylcarnitine(11) [cytosol] + L-carnitine [mitochondria] | several | - | SLC22A9 or SLC22A1 or SLC25A20 or SLC25A29 or SLC22A4 | - Closed in the default model.
MAR02691 | (8Z,11Z)-eicosadienoylcarnitine [cytosol] + L-carnitine [mitochondria] → (8Z,11Z)-eicosadienoylcarnitine [mitochondria] + L-carnitine [cytosol] | several | - | SLC22A9 or SLC22A1 or SLC25A20 or SLC25A29 or SLC22A4 | - Closed in the default model.
MAR02629 | L-carnitine [cytosol] + L-palmitoylcarnitine [mitochondria] → L-carnitine [mitochondria] + L-palmitoylcarnitine [cytosol] | several | - | SLC22A9 or SLC22A1 or SLC25A20 or SLC25A29 or SLC22A4 | 14598172, 18406340, 6361812, 8132483, 1735445, 1988962, 2351134, 2355017, 7892212, 9399886 Closed in the default model.
MAR02692 | (8Z,11Z)-eicosadienoyl-CoA + L-carnitine → (8Z,11Z)-eicosadienoylcarnitine + CoA | mitochondria | 2.3.1.7 | CRAT or CPT2 | - Closed in the default model.
MAR02695 | (5Z,8Z,11Z)-eicosatrienoylcarnitine [cytosol] + L-carnitine [mitochondria] → (5Z,8Z,11Z)-eicosatrienoylcarnitine [mitochondria] + L-carnitine [cytosol] | several | - | SLC22A9 or SLC22A1 or SLC25A20 or SLC25A29 or SLC22A4 | - Closed in the default model.
MAR02638 | L-carnitine [cytosol] + palmitoleoyl-carnitine [mitochondria] → L-carnitine [mitochondria] + palmitoleoyl-carnitine [cytosol] | several | - | SLC22A9 or SLC22A1 or SLC25A20 or SLC25A29 or SLC22A4 | 14598172, 18406340, 6361812, 8132483, 1735445, 1988962, 2351134, 2355017, 7892212 Closed in the default model.
MAR02697 | (5Z,8Z,11Z)-eicosatrienoyl-CoA + L-carnitine → (5Z,8Z,11Z)-eicosatrienoylcarnitine + CoA | mitochondria | 2.3.1.7 | CRAT or CPT2 | - Closed in the default model.
MAR02700 | heneicosanoylcarnitine [mitochondria] + L-carnitine [cytosol] ⇌ heneicosanoylcarnitine [cytosol] + L-carnitine [mitochondria] | several | - | SLC22A9 or SLC22A1 or SLC25A20 or SLC25A29 or SLC22A4 | -
MAR02701 | CoA + heneicosanoylcarnitine ⇌ heneicosanoyl-CoA + L-carnitine | mitochondria | 2.3.1.7 | CRAT or CPT2 | -
MAR02703 | docosanoylcarnitine [mitochondria] + L-carnitine [cytosol] ⇌ docosanoylcarnitine [cytosol] + L-carnitine [mitochondria] | several | - | SLC22A9 or SLC22A1 or SLC25A20 or SLC25A29 or SLC22A4 | -
MAR02704 | CoA + docosanoylcarnitine ⇌ docosanoyl-CoA + L-carnitine | mitochondria | 2.3.1.7 | CRAT or CPT2 | -
MAR02706 | docosenoylcarnitine [mitochondria] + L-carnitine [cytosol] ⇌ docosenoylcarnitine [cytosol] + L-carnitine [mitochondria] | several | - | SLC22A9 or SLC22A1 or SLC25A20 or SLC25A29 or SLC22A4 | -
MAR02707 | (13Z)-docosenoyl-CoA + L-carnitine ⇌ CoA + docosenoylcarnitine | mitochondria | 2.3.1.7 | CRAT or CPT2 | -
MAR02710 | (11Z)-docosenoyl-CoA + L-carnitine → CoA + docosenoylcarnitine(11) | mitochondria | 2.3.1.7 | CRAT or CPT2 | - Closed in the default model.
MAR02709 | docosenoylcarnitine(11) [mitochondria] + L-carnitine [cytosol] → docosenoylcarnitine(11) [cytosol] + L-carnitine [mitochondria] | several | - | SLC22A9 or SLC22A1 or SLC25A20 or SLC25A29 or SLC22A4 | - Closed in the default model.
MAR02712 | L-carnitine [cytosol] + octadecatrienoylcarnitine [mitochondria] ⇌ L-carnitine [mitochondria] + octadecatrienoylcarnitine [cytosol] | several | - | SLC22A9 or SLC22A1 or SLC25A20 or SLC25A29 or SLC22A4 | -
MAR02713 | CoA + octadecatrienoylcarnitine ⇌ L-carnitine + linolenoyl-CoA | mitochondria | 2.3.1.7 | CRAT or CPT2 | -
MAR02715 | (6Z,9Z,12Z,15Z)-octadecatetraenoylcarnitine [cytosol] + L-carnitine [mitochondria] → (6Z,9Z,12Z,15Z)-octadecatetraenoylcarnitine [mitochondria] + L-carnitine [cytosol] | several | - | SLC22A9 or SLC22A1 or SLC25A20 or SLC25A29 or SLC22A4 | - Closed in the default model.
MAR02661 | L-carnitine [cytosol] + octadecenoylcarnitine(7) [mitochondria] → L-carnitine [mitochondria] + octadecenoylcarnitine(7) [cytosol] | several | - | SLC22A9 or SLC22A1 or SLC25A20 or SLC25A29 or SLC22A4 | - Closed in the default model.
MAR02716 | (6Z,9Z,12Z,15Z)-octadecatetraenoyl-CoA + L-carnitine → (6Z,9Z,12Z,15Z)-octadecatetraenoylcarnitine + CoA | mitochondria | 2.3.1.7 | CRAT or CPT2 | - Closed in the default model.
MAR02718 | (8Z,11Z,14Z,17Z)-eicosatetraenoylcarnitine [cytosol] + L-carnitine [mitochondria] ⇌ (8Z,11Z,14Z,17Z)-eicosatetraenoylcarnitine [mitochondria] + L-carnitine [cytosol] | several | - | SLC22A9 or SLC22A1 or SLC25A20 or SLC25A29 or SLC22A4 | -
MAR02719 | (8Z,11Z,14Z,17Z)-eicosatetraenoyl-CoA + L-carnitine ⇌ (8Z,11Z,14Z,17Z)-eicosatetraenoylcarnitine + CoA | mitochondria | 2.3.1.7 | CRAT or CPT2 | -
MAR02664 | L-carnitine [cytosol] + L-oleoylcarnitine [mitochondria] → L-carnitine [mitochondria] + L-oleoylcarnitine [cytosol] | several | - | SLC22A9 or SLC22A1 or SLC25A20 or SLC25A29 or SLC22A4 | 14598172, 18406340, 6361812, 8132483, 1735445, 1988962, 2351134, 2355017, 7892212 Closed in the default model.
MAR02722 | (5Z,8Z,11Z,14Z,17Z)-eicosapentaenoylcarnitine [cytosol] + L-carnitine [mitochondria] → (5Z,8Z,11Z,14Z,17Z)-eicosapentaenoylcarnitine [mitochondria] + L-carnitine [cytosol] | several | - | SLC22A9 or SLC22A1 or SLC25A20 or SLC25A29 or SLC22A4 | - Closed in the default model.
MAR02724 | (5Z,8Z,11Z,14Z,17Z)-eicosapentaenoyl-CoA + L-carnitine ⇌ (5Z,8Z,11Z,14Z,17Z)-eicosapentaenoylcarnitine + CoA | mitochondria | 2.3.1.7 | CRAT or CPT2 | -
MAR02731 | docosahexaenoylcarnitine [mitochondria] + L-carnitine [cytosol] ⇌ docosahexaenoylcarnitine [cytosol] + L-carnitine [mitochondria] | several | - | SLC22A9 or SLC22A1 or SLC25A20 or SLC25A29 or SLC22A4 | -
MAR02727 | (7Z,10Z,13Z,16Z,19Z)-docosapentaenoylcarnitine [cytosol] + L-carnitine [mitochondria] → (7Z,10Z,13Z,16Z,19Z)-docosapentaenoylcarnitine [mitochondria] + L-carnitine [cytosol] | several | - | SLC22A9 or SLC22A1 or SLC25A20 or SLC25A29 or SLC22A4 | - Closed in the default model.
MAR02744 | L-carnitine [cytosol] + linoleic-carnitine [mitochondria] ⇌ L-carnitine [mitochondria] + linoleic-carnitine [cytosol] | several | - | SLC22A9 or SLC22A1 or SLC25A20 or SLC25A29 or SLC22A4 | -
MAR02729 | (7Z,10Z,13Z,16Z,19Z)-docosapentaenoyl-CoA + L-carnitine → (7Z,10Z,13Z,16Z,19Z)-docosapentaenoylcarnitine + CoA | mitochondria | 2.3.1.7 | CRAT or CPT2 | - Closed in the default model.
MAR02732 | (4Z,7Z,10Z,13Z,16Z,19Z)-docosahexaenoyl-CoA + L-carnitine ⇌ CoA + docosahexaenoylcarnitine | mitochondria | 2.3.1.7 | CRAT or CPT2 | -
MAR02734 | (11Z,14Z,17Z)-eicosatrienoylcarnitine [cytosol] + L-carnitine [mitochondria] → (11Z,14Z,17Z)-eicosatrienoylcarnitine [mitochondria] + L-carnitine [cytosol] | several | - | SLC22A9 or SLC22A1 or SLC25A20 or SLC25A29 or SLC22A4 | - Closed in the default model.
MAR02748 | gamma-linolenoylcarnitine [mitochondria] + L-carnitine [cytosol] ⇌ gamma-linolenoylcarnitine [cytosol] + L-carnitine [mitochondria] | several | - | SLC22A9 or SLC22A1 or SLC25A20 or SLC25A29 or SLC22A4 | -
MAR02735 | (11Z,14Z,17Z)-eicosatrienoyl-CoA + L-carnitine → (11Z,14Z,17Z)-eicosatrienoylcarnitine + CoA | mitochondria | 2.3.1.7 | CRAT or CPT2 | - Closed in the default model.
MAR02737 | 13,16,19-docosatrienoylcarnitine [cytosol] + L-carnitine [mitochondria] → 13,16,19-docosatrienoylcarnitine [mitochondria] + L-carnitine [cytosol] | several | - | SLC22A9 or SLC22A1 or SLC25A20 or SLC25A29 or SLC22A4 | - Closed in the default model.
MAR02753 | eicosatrienoylcarnitine [mitochondria] + L-carnitine [cytosol] ⇌ eicosatrienoylcarnitine [cytosol] + L-carnitine [mitochondria] | several | - | SLC22A9 or SLC22A1 or SLC25A20 or SLC25A29 or SLC22A4 | -
MAR02738 | 13,16,19-docosatrienoyl-CoA + L-carnitine → 13,16,19-docosatrienoylcarnitine + CoA | mitochondria | 2.3.1.7 | CRAT or CPT2 | - Closed in the default model.
MAR02740 | 10,13,16,19-docosatetraenoylcarnitine [cytosol] + L-carnitine [mitochondria] → 10,13,16,19-docosatetraenoylcarnitine [mitochondria] + L-carnitine [cytosol] | several | - | SLC22A9 or SLC22A1 or SLC25A20 or SLC25A29 or SLC22A4 | - Closed in the default model.
MAR02757 | arachidonyl-carnitine [mitochondria] + L-carnitine [cytosol] → arachidonyl-carnitine [cytosol] + L-carnitine [mitochondria] | several | - | SLC22A9 or SLC22A1 or SLC25A20 or SLC25A29 or SLC22A4 | - Closed in the default model.
MAR02741 | 10,13,16,19-docosatetraenoyl-CoA + L-carnitine → 10,13,16,19-docosatetraenoylcarnitine + CoA | mitochondria | 2.3.1.7 | CRAT or CPT2 | - Closed in the default model.
MAR02750 | CoA + gamma-linolenoylcarnitine ⇌ gamma-linolenoyl-CoA + L-carnitine | mitochondria | 2.3.1.7 | CRAT or CPT2 | -
MAR02754 | CoA + eicosatrienoylcarnitine ⇌ dihomo-gamma-linolenoyl-CoA + L-carnitine | mitochondria | 2.3.1.7 | CRAT or CPT2 | -
MAR02760 | L-carnitine [cytosol] + ocosatetraenoylcarnitine [mitochondria] ⇌ L-carnitine [mitochondria] + ocosatetraenoylcarnitine [cytosol] | several | - | SLC22A9 or SLC22A1 or SLC25A20 or SLC25A29 or SLC22A4 | -
MAR02761 | (7Z,10Z,13Z,16Z)-docosatetraenoyl-CoA + L-carnitine ⇌ CoA + ocosatetraenoylcarnitine | mitochondria | 2.3.1.7 | CRAT or CPT2 | -
MAR02764 | (4Z,7Z,10Z,13Z,16Z)-docosapentaenoylcarnitine [cytosol] + L-carnitine [mitochondria] ⇌ (4Z,7Z,10Z,13Z,16Z)-docosapentaenoylcarnitine [mitochondria] + L-carnitine [cytosol] | several | - | SLC22A9 or SLC22A1 or SLC25A20 or SLC25A29 or SLC22A4 | -
MAR02766 | (4Z,7Z,10Z,13Z,16Z)-docosapentaenoyl-CoA + L-carnitine ⇌ (4Z,7Z,10Z,13Z,16Z)-docosapentaenoylcarnitine + CoA | mitochondria | 2.3.1.7 | CRAT or CPT2 | -
MAR02769 | eicosadienoylcarnitine [mitochondria] + L-carnitine [cytosol] → eicosadienoylcarnitine [cytosol] + L-carnitine [mitochondria] | several | - | SLC22A9 or SLC22A1 or SLC25A20 or SLC25A29 or SLC22A4 | - Closed in the default model.
MAR02770 | (11Z,14Z)-eicosadienoyl-CoA + L-carnitine → CoA + eicosadienoylcarnitine | mitochondria | 2.3.1.7 | CRAT or CPT2 | - Closed in the default model.
MAR02772 | (13Z,16Z)-docosadienoylcarnitine [cytosol] + L-carnitine [mitochondria] → (13Z,16Z)-docosadienoylcarnitine [mitochondria] + L-carnitine [cytosol] | several | - | SLC22A9 or SLC22A1 or SLC25A20 or SLC25A29 or SLC22A4 | - Closed in the default model.
MAR03520 | 4,8-dimethylnonanoylcarnitine [cytosol] + L-carnitine [mitochondria] ⇌ 4,8-dimethylnonanoylcarnitine [mitochondria] + L-carnitine [cytosol] | several | - | - | -
MAR03519 | 4(R),8-dimethyl-nonanoyl-CoA + L-carnitine ⇌ 4,8-dimethylnonanoylcarnitine + CoA | mitochondria | - | - | -
MAR02773 | (13Z,16Z)-docosadienoyl-CoA + L-carnitine → (13Z,16Z)-docosadienoylcarnitine + CoA + H+ | mitochondria | 2.3.1.7 | CRAT or CPT2 | - Closed in the default model.
MAR02775 | 10,13,16-docosatrienoylcarnitine [cytosol] + L-carnitine [mitochondria] → 10,13,16-docosatrienoylcarnitine [mitochondria] + L-carnitine [cytosol] | several | - | SLC22A9 or SLC22A1 or SLC25A20 or SLC25A29 or SLC22A4 | - Closed in the default model.
MAR02776 | 10,13,16-docosatrienoyl-CoA + L-carnitine → 10,13,16-docosatrienoylcarnitine + CoA | mitochondria | 2.3.1.7 | CRAT or CPT2 | - Closed in the default model.
MAR08417 | 2(S),6-dimethyl-heptanoyl-CoA + L-carnitine ⇌ 2,6-dimethylheptanoyl-carnitine + CoA | mitochondria | - | - | -
MAR08418 | 2,6-dimethylheptanoyl-carnitine [cytosol] + L-carnitine [mitochondria] → 2,6-dimethylheptanoyl-carnitine [mitochondria] + L-carnitine [cytosol] | several | - | - | - Closed in the default model.
MAR02601 | CoA + malonyl-carnitin → L-carnitine + malonyl-CoA | mitochondria | 2.3.1.7 | CRAT or CPT2 | 1735445, 1988962, 2355017, 6361812, 7892212 Closed in the default model.
MAR02593 | CoA + O-acetylcarnitine → acetyl-CoA + L-carnitine | mitochondria | 2.3.1.7 | CRAT or CPT2 | 14598172, 2351134, 6361812, 8132483 Closed in the default model.
MAR02598 | CoA + O-propanoylcarnitine → L-carnitine + propanoyl-CoA | mitochondria | 2.3.1.7 | CRAT or CPT2 | 12133002, 4475632, 5810070 Closed in the default model.
MAR02604 | CoA + dodecanoylcarnitine → lauroyl-CoA + L-carnitine | mitochondria | 2.3.1.7 | CRAT or CPT2 | - Closed in the default model.
MAR02607 | CoA + tridecanoylcarnitine → L-carnitine + tridecanoyl-CoA | mitochondria | 2.3.1.7 | CRAT or CPT2 | - Closed in the default model.
MAR02610 | CoA + tetradecanoylcarnitine → L-carnitine + myristoyl-CoA | mitochondria | 2.3.1.7 | CRAT or CPT2 | - Closed in the default model.
MAR02630 | CoA + L-palmitoylcarnitine → L-carnitine + palmitoyl-CoA | mitochondria | 2.3.1.7 | CRAT or CPT2 | 1735445, 1988962, 2355017, 6361812, 7892212, 7711730 Closed in the default model.
MAR02640 | CoA + palmitoleoyl-carnitine → L-carnitine + palmitoleoyl-CoA | mitochondria | 2.3.1.7 | CRAT or CPT2 | 1735445, 1988962, 2355017, 6361812, 7892212 Closed in the default model.
MAR02662 | CoA + octadecenoylcarnitine(7) → cis-vaccenoyl-CoA + L-carnitine | mitochondria | 2.3.1.7 | CRAT or CPT2 | - Closed in the default model.
MAR02665 | CoA + L-oleoylcarnitine → L-carnitine + oleoyl-CoA | mitochondria | 2.3.1.7 | CRAT or CPT2 | 1735445, 1988962, 2355017, 6361812, 7892212 Closed in the default model.
MAR02745 | CoA + linoleic-carnitine → L-carnitine + linoleoyl-CoA | mitochondria | 2.3.1.7 | CRAT or CPT2 | -
MAR02758 | arachidonyl-carnitine + CoA → arachidonyl-CoA + L-carnitine | mitochondria | 2.3.1.7 | CRAT or CPT2 | - Closed in the default model.

Subsystem: Carnitine shuttle (mitochondrial)